AGORA2 Capnocytophaga sp oral taxon 335 str F0486: Vitamin B2 metabolism
Organism: Capnocytophaga sp oral taxon 335 str F0486
12 reactions and 9 genes.

reaction | equation | compartment | EC | gene rule | PMID
DB4PS: 3,4-Dihydroxy-2-butanone-4-phosphate synthase | D-ribulose 5-phosphate(2-) => 3,4-dihydroxy-2-butanone 4-phosphate + Formate + H+ | cytosol | 4.1.99.12 | HMPREF1320_RS09325 and HMPREF1320_RS09325 | -
RBFSa: riboflavin synthase | 4-(1-D-Ribitylamino)-5-aminouracil + 3,4-dihydroxy-2-butanone 4-phosphate => 6,7-Dimethyl-8-(1-D-ribityl)lumazine + 2 H2O + phosphate | cytosol | 2.5.1.9 | HMPREF1320_RS06235 | -
RBFSb: riboflavin synthase | 2 6,7-Dimethyl-8-(1-D-ribityl)lumazine => 4-(1-D-Ribitylamino)-5-aminouracil + Riboflavin | cytosol | 2.5.1.9 | HMPREF1320_RS05655 | -
RBFK: Riboflavin Kinase | ATP + Riboflavin => ADP + FMN + H+ | cytosol | 2.7.1.26 | HMPREF1320_RS04710 and HMPREF1320_RS04710 | -
FMNAT: FMN Adenylyltransferase | ATP + FMN + H+ => FAD + Diphosphate | cytosol | 2.7.7.2 | HMPREF1320_RS04710 and HMPREF1320_RS04710 | -
FERO: Ferroxidase | 4 Fe2+ + 4 H+ + O2 => 4 Fe3+ + 2 H2O | cytosol | 1.16.3.1 | HMPREF1320_RS04440 | -
GTPCII: GTP cyclohydrolase II | GTP + 3 H2O => 2,5-Diamino-6-hydroxy-4-(5-phosphoribosylamino)-pyrimidine + Formate + 2 H+ + Diphosphate | cytosol | 3.5.4.25 | HMPREF1320_RS09325 | -
DHPPDA: diaminohydroxyphosphoribosylaminopyrimidine deaminase | 2,5-Diamino-6-hydroxy-4-(5-phosphoribosylamino)-pyrimidine + H2O + H+ => 5-Amino-6-(5-phosphoribosylamino)uracil + Ammonium | cytosol | 3.5.4.26 | HMPREF1320_RS02125 and HMPREF1320_RS02125 | -
APRAUR: 5-amino-6-(5-phosphoribosylamino)uracil reductase | 5-Amino-6-(5-phosphoribosylamino)uracil + H+ + NADPH => 5-Amino-6-(5-phosphoribitylamino)uracil + NADP+ | cytosol | 1.1.1.193 | HMPREF1320_RS02125 | -
PMDPHT: pyrimidine phosphatase | 5-Amino-6-(5-phosphoribitylamino)uracil + H2O => 4-(1-D-Ribitylamino)-5-aminouracil + phosphate | cytosol | 3.1.3.- | - | -
GTPDPK: GTP diphosphokinase | ATP + GTP => AMP + Guanosine 3-diphosphate 5-triphosphate + H+ | cytosol | 2.7.6.5 | HMPREF1320_RS06040 | -
NTD5_a: 5-Nucleotidase (dTMP) | H2O + NMN => phosphate + N-Ribosylnicotinamide | cytosol | 3.1.3.35, 3.1.3.5, 3.1.3.89 | HMPREF1320_RS09040 or HMPREF1320_RS09045 | -